Streptomycin biosynthesis in Frateuria aurantia (strain ATCC 33424 / DSM 6220 / NBRC 3245 / NCIMB 13370)
Subsystem of Path2Models BMID000000140422, a genome-scale metabolic model of Frateuria aurantia (strain ATCC 33424 / DSM 6220 / NBRC 3245 / NCIMB 13370). It holds 7 reactions and 8 genes.
The model assigns no subsystems; reactions are grouped by the KEGG pathway of their KEGG reaction, so a group may be only a fragment of its pathway. Arrows are two-way because the pipeline did not curate directions.

reaction | equation | compartment | EC | gene rule | PMID
MNXR2720_i: ATP:D-glucose 6-phosphotransferase | H(+) + beta-D-glucose 6-phosphate(2-) + ADP <=> ATP + D-glucopyranose | intracellular | 2.7.1.1, 2.7.1.2 | Fraau_1776 or Fraau_3157 | -
MNXR3546_i: 1D-myo-Inositol 3-phosphate phosphohydrolase | H2O + 1D-myo-inositol 3-phosphate(2-) <=> myo-inositol + phosphate | intracellular | 3.1.3.25 | Fraau_2332 | -
MNXR19172_i: dTDP-6-deoxy-L-talose:NADP+ 4-oxidoreductase | H(+) + dTDP-4-dehydro-6-deoxy-L-mannose(2-) + NADPH <=> NADP(+) + dTDP-6-deoxy-beta-L-mannose | intracellular | 1.1.1.133, 1.1.1.134 | Fraau_2843 | -
MNXR20325_i: dTDP-4-dehydro-6-deoxy-D-glucose 3,5-epimerase | dTDP-4-dehydro-6-deoxy-L-mannose(2-) <=> dTDP-4-dehydro-6-deoxy-alpha-D-glucose | intracellular | 5.1.3.13 | Fraau_2842 | -
MNXR5009_i: dTDPglucose 4,6-hydro-lyase | H2O + dTDP-4-dehydro-6-deoxy-alpha-D-glucose <=> dTDP-alpha-D-glucose | intracellular | 4.2.1.46 | Fraau_2840 | -
MNXR31449_i: dTTP:alpha-D-glucose-1-phosphate thymidylyltransferase | H(+) + diphosphate(3-) + dTDP-alpha-D-glucose <=> H(+) + dTTP(3-) + alpha-D-glucose 1-phosphate(2-) | intracellular | 2.7.7.24, 2.7.7.33 | Fraau_2841 | -
MNXR53829_i: alpha-D-Glucose 1-phosphate 1,6-phosphomutase | beta-D-glucose 6-phosphate(2-) <=> alpha-D-glucose 1-phosphate(2-) | intracellular | 5.4.2.2, 5.4.2.5 | Fraau_3262 | -